Lysine biosynthesis in Helicobacter pylori 26695
Subsystem of Helicobacter_pylori_26695_SEED_model (dengxiao01/model_contorl), a genome-scale metabolic model of Helicobacter pylori 26695. It holds 3 reactions and 2 genes.
The model file names no subsystems; reactions are grouped by the subsystem or pathway that their identifiers have in BiGG, VMH, KEGG or MetaCyc, so a group may be only a fragment of its pathway.

reaction | equation | compartment | EC | gene rule | PMID
mnxr108820c3 | (S)-2-amino-6-oxoheptanedioate => H(+) + (S)-2,3,4,5-tetrahydrodipicolinate + H2O | cytoplasm | 3.5.99.- | none (spontaneous) | -
mnxr147821c3 | ATP + meso-2,6-diaminoheptanedioate + UDP-N-acetyl-alpha-D-muramoyl-L-alanyl-D-glutamate => UDP-N-acetyl-alpha-D-muramoyl-L-alanyl-gamma-D-glutamyl-meso-2,6-diaminoheptanedioate + H(+) + ADP + phosphate | cytoplasm | 6.3.2.13 | peg.1481 | -
mnxr148841c3 | D-alanyl-D-alanine + UDP-N-acetyl-alpha-D-muramoyl-L-alanyl-gamma-D-glutamyl-meso-2,6-diaminoheptanedioate + ATP => ADP + UDP-N-acetylmuramoyl-L-alanyl-D-glutamyl-6-carboxy-L-lysyl-D-alanyl- D-alanine + phosphate | cytoplasm | 6.3.2.10, 6.3.2.15 | peg.732 | -

Genes: peg.1481, peg.732